A KEGG organism pathway
Organism: Serratia sp. SCBI (Prokaryotes > Bacteria > Enterobacteria > Serratia)
Projected from a reference pathway through KEGG orthologs, so not all of it need apply to this organism.
Only part of this genome's gene assignments is listed here.

Genes
* SERRSCBI_21670: DNA-directed RNA polymerase subunit alpha [K03040; EC 2.7.7.6]
* rpoB (SERRSCBI_01255): DNA-directed RNA polymerase subunit beta [K03043; EC 2.7.7.6]
* SERRSCBI_01260: DNA-directed RNA polymerase subunit beta' [K03046; EC 2.7.7.6]
* rpoZ (SERRSCBI_23200): DNA-directed RNA polymerase subunit omega [K03060; EC 2.7.7.6]

The pathway described above: RNA polymerase - Serratia sp. SCBI
KEGG pathway sers03020
Class: Genetic Information Processing > Transcription
